# Cardiolipin Biosynthesis CL(14:0/22:5(7Z,10Z,13Z,16Z,19Z)/20:5(5Z,8Z,11Z,14Z,17Z)/18:0) (SMP0661797)

Organism: Rattus norvegicus
Category: Metabolite Pathway / Metabolic

## Summary
Cardiolipin (CL) is an important component of the inner mitochondrial membrane where it constitutes about 20% of the total lipid composition. It is essential for the optimal function of numerous enzymes that are involved in mitochondrial energy metabolism (Wikipedia). Cardiolipin biosynthesis occurs mainly in the mitochondria, but there also exists an alternative synthesis route for CDP-diacylglycerol that takes place in the endoplasmic reticulum. This second route may supplement this pathway. All membrane-localized enzymes are coloured dark green in the image. First, dihydroxyacetone phosphate (or glycerone phosphate) from glycolysis is used by the cytosolic enzyme glycerol-3-phosphate dehydrogenase [NAD(+)] to synthesize sn-glycerol 3-phosphate. Second, the mitochondrial outer membrane enzyme glycerol-3-phosphate acyltransferase esterifies an acyl-group to the sn-1 position of sn-glycerol 3-phosphate to form 1-acyl-sn-glycerol 3-phosphate (lysophosphatidic acid or LPA). Third, the enzyme 1-acyl-sn-glycerol-3-phosphate acyltransferase converts LPA into phosphatidic acid (PA or 1,2-diacyl-sn-glycerol 3-phosphate) by esterifying an acyl-group to the sn-2 position of the glycerol backbone. PA is then transferred to the inner mitochondrial membrane to continue cardiolipin synthesis. Fourth, magnesium-dependent phosphatidate cytidylyltransferase catalyzes the conversion of PA into CDP-diacylglycerol. Fifth, CDP-diacylglycerol--glycerol-3-phosphate 3-phosphatidyltransferase synthesizes phosphatidylglycerophosphate (PGP). Sixth, phosphatidylglycerophosphatase and protein-tyrosine phosphatase dephosphorylates PGP to form phosphatidylglycerol (PG). Last, cardiolipin synthase catalyzes the synthesis of cardiolipin by transferring a phosphatidyl group from a second CDP-diacylglycerol to PG. It requires a divalent metal cation cofactor.

## References
PMID 15057822, PMID 22673903, PMID 15489334, PMID 15632090